KBase model GCF_000816085.1: Exchange and demand reactions
Organism: Staphylococcus hyicus
117 reactions.

Boundary reactions, extracellular space, leaves the system: Gly-Gln; ARSENOBETAINE; L-Serine; GLCN; BET; Gly-Cys; D-Alanine; Choline sulfate; D-Mannitol; L-methionine R-oxide; Deoxyguanosine; Gly-Met; Thymidine; Spermidine; Inosine; gly-asp-L; N-Acetyl-D-glucosamine; L-Alanine; Butyro-betaine; Deoxycytidine; Gly-Phe; Ornithine; Thyminose; Glycerol-3-phosphate; Thiamin; D-Methionine; Sorbitol; Hg2+; Sucrose; Maltose; Nitrite; Ala-His; Adenosine; Uracil; Ursin; Uridine; Cys-Gly; L-Valine; Ala-Gln; Cd2+; LACT; L-alanylglycine; Ala-Leu; BIOT; L-Methionine S-oxide; L-Glutamate; GLUM; Pb; L-Methionine; Arsenate; CO2; L-Arginine; Gly-Tyr; Carnitine; Riboflavin; ala-L-asp-L; Gly-Leu; ala-L-glu-L; L-Lysine; Nitrate; Ferrichrome; gly-glu-L; Cytidine; Deoxyadenosine; Heme; met-L-ala-L; Deoxyinosine; L-Leucine; 4-Hydroxy-benzylalcohol; D-Ribose; Arsenite; gly-pro-L; Glycerol; PPi; Putrescine; TRHL; L-Inositol; L-Proline; Deoxyuridine; Glycine; Salicin; L-Isoleucine; Dulcose; D-Mannose; L-Lactate; XAN; D-Serine; Choline; Urea; ala-L-Thr-L; Formate; crotonobetaine; Fe(III)dicitrate; gly-asn-L; Citrate; D-Fructose.

Boundary reactions, extracellular space, both ways: Fe2+; Ni2+; Ca2+; O2; H+; Sulfate; Mn2+; Cl-; fe3; K+; Co2+; Phosphate; Cu2+; Zn2+; Mg; D-Glucose; NH3; Na+; H2O.

Boundary reactions, cytosol, leaves the system: Biomass; S-Adenosyl-4-methylthio-2-oxobutanoate.